One subsystem of SRR9275163.asm1 (Gibbons-Lab/2021_microbiome_course_data), a genome-scale metabolic model of an organism or community that the file does not name: 3 reactions and 3 genes.
The model file names no subsystems; reactions are grouped by the subsystem or pathway that their identifiers have in BiGG, VMH, KEGG or MetaCyc, so a group may be only a fragment of its pathway.

reaction | equation | compartment | EC | gene rule | PMID
1,3-propanediol dehydrogenase | 3-Hydroxypropanal + H+ + Nicotinamide adenine dinucleotide - reduced ⇌ 1,3-Propanediol + Nicotinamide adenine dinucleotide | cytosol | 1.1.1.202 | k141_20_26 | -
Fumarate reductase / succinate dehydrogenase (irreversible) (periplasmic, membrane potential dissipating) | 2 H+ [periplasm] + Menaquinone 8 [cytosol] + Succinate [cytosol] → Fumarate [cytosol] + 2 H+ [cytosol] + Menaquinol 8 [cytosol] | several | - | k141_28_28 | -
Pyruvate,phosphate dikinase. | ATP + Phosphate + Pyruvate → AMP + H+ + Phosphoenolpyruvate + Diphosphate | cytosol | 2.7.9.1 | k141_17_62 | -

Genes: k141_20_26, k141_28_28, k141_17_62

Subsystem: Central Metabolism